Peptidoglycan biosynthesis in [Subdoligranulum] sp. CAG:314 & CIM:MAG 76 (metagenomic species pangenome msp_0555)
Subsystem of Gut microbiome atlas model msp_0555, a genome-scale metabolic model of [Subdoligranulum] sp. CAG:314 & CIM:MAG 76 (metagenomic species pangenome msp_0555). It holds 15 reactions.
The model file names no subsystems; reactions are grouped by the subsystem or pathway that their identifiers have in BiGG, VMH, KEGG or MetaCyc, so a group may be only a fragment of its pathway.

1. UDP-N-acetylmuramoyl-L-alanyl-D-glutamate:L-lysine ligase, EC 6.3.2.7
   ATP + L-Lysine + UDP-N-acetylmuramoyl-L-alanyl-D-glutamate => ADP + Phosphate + H+ + UDP-N-acetylmuramoyl-L-alanyl-D-glutamyl-L-lysine  (cytosol)

2. UDP-N-acetylmuramoyl-L-alanyl-D-glutamyl-L-lysine:alanyl-D-alanine, EC 6.3.2.10
   ATP + Ala-Ala + UDP-N-acetylmuramoyl-L-alanyl-D-glutamyl-L-lysine => ADP + Phosphate + H+ + UDP-N-acetylmuramoyl-L-alanyl-D-glutamyl-L-lysyl-D-alanyl-D-alanine  (cytosol)

3. UDP-N-acetylmuramoyl-L-alanyl-D-glutamate:L-lysine ligase, EC 6.3.2.7
   ATP + L-Lysine + UDP-N-acetylmuramoyl-L-alanyl-D-glutamate => ADP + Phosphate + H+ + UDP-N-acetylmuramoyl-L-alanyl-gamma-D-glutamyl-L-lysine  (cytosol)

4. UDP-N-acetylmuramoyl-L-alanyl-D-glutamyl-L-lysine:alanyl-D-alanine, EC 6.3.2.10
   ATP + Ala-Ala + UDP-N-acetylmuramoyl-L-alanyl-gamma-D-glutamyl-L-lysine => ADP + Phosphate + H+ + UDPMurAc(oyl-L-Ala-D-gamma-Glu-L-Lys-D-Ala-D-Ala)  (cytosol)

5. UDPMurAc(oyl-L-Ala-D-gamma-Glu-L-Lys-D-Ala-D-Ala):undecaprenyl-, EC 2.7.8.13
   Undecaprenylphosphate + UDPMurAc(oyl-L-Ala-D-gamma-Glu-L-Lys-D-Ala-D-Ala) <=> UMP + MurAc(oyl-L-Ala-D-gamma-Glu-L-Lys-D-Ala-D-Ala)-diphospho- undecaprenol  (cytosol)

6. UDPMurAc(oyl-L-Ala-D-gamma-Glu-L-Lys-D-Ala-D-Ala):undecaprenyl-, EC 2.7.8.13
   Undecaprenylphosphate + UDP-N-acetylmuramoyl-L-alanyl-D-glutamyl-6-carboxy-L-lysyl-D-alanyl- D-alanine <=> UMP + Undecaprenyl-diphospho-N-acetylmuramoyl-L-alanyl-D-glutamyl-meso-2-6-diaminopimeloyl-D-alanyl-D-alanine  (cytosol)

7. UDP-N-acetylglucosamine-N-acetylmuramyl-(pentapeptide)pyrophosphoryl-undecaprenol N-acetylglucosamine transferase, EC 2.4.1.227
   UDP-N-acetylglucosamine + Undecaprenyl-diphospho-N-acetylmuramoyl-L-alanyl-D-glutamyl-meso-2-6-diaminopimeloyl-D-alanyl-D-alanine <=> UDP + Undecaprenyl-diphospho-N-acetylmuramoyl--N-acetylglucosamine-L-ala-D-glu-meso-2-6-diaminopimeloyl-D-ala-D-ala  (cytosol)

8. UDP-N-acetylglucosamine-N-acetylmuramyl-(pentapeptide)pyrophosphoryl-undecaprenol N-acetylglucosamine transferase, EC 2.4.1.227
   UDP-N-acetylglucosamine + MurAc(oyl-L-Ala-D-gamma-Glu-L-Lys-D-Ala-D-Ala)-diphospho- undecaprenol <=> UDP + Undecaprenyl-diphospho-N-acetylmuramoyl-(N-acetylglucosamine)-L-alanyl-gamma-D-glutamyl-L-lysyl-D-alanyl-D-alanine  (cytosol)

9. Undecaprenyl-diphospho-N-acetylmuramoyl-(N-acetylglucosamine)-, EC 6.3.1.2
   ATP + NH3 + Undecaprenyl-diphospho-N-acetylmuramoyl-(N-acetylglucosamine)-L-alanyl-gamma-D-glutamyl-L-lysyl-D-alanyl-D-alanine => ADP + Phosphate + H+ + Undecaprenyl-diphospho-N-acetylmuramoyl-(N-acetylglucosamine)-L-alanyl-D-isoglutaminyl-L-lysyl-D-alanyl-D-alanine  (cytosol)

10. glycyl-tRNA:undecaprenyl-diphospho-N-acetylmuramoyl-(N-acetylglucosamine)-L-alanyl-D-isoglutaminyl-L-lysyl-D-alanyl-D-alanine N6-glycyltransferase, EC 2.3.2.-
   Undecaprenyl-diphospho-N-acetylmuramoyl-(N-acetylglucosamine)-L-alanyl-D-isoglutaminyl-L-lysyl-D-alanyl-D-alanine + Glycyl-tRNA(Gly) <=> tRNA(Gly) + Und-PP-MurNAc-(GlcNAc)-L-Ala-D-isoglutaminyl-L-Lys-(Gly)-D-Ala-D-Ala  (cytosol)

11. glycyl-tRNA:undecaprenyl-diphospho-N-acetylmuramoyl-(N-acetylglucosamine)-L-alanyl-D-isoglutaminyl-L-lysyl-(glycyl)-D-alanyl-D-alanine glycyltransferase, EC 2.3.2.-
   2 Glycyl-tRNA(Gly) + Und-PP-MurNAc-(GlcNAc)-L-Ala-D-isoglutaminyl-L-Lys-(Gly)-D-Ala-D-Ala <=> 2 tRNA(Gly) + Und-PP-MurNAc-(GlcNAc)-L-Ala-D-isoglutaminyl-L-Lys-(Gly)3-D-Ala-D-Ala  (cytosol)

12. glycyl-tRNA:undecaprenyl-diphospho-N-acetylmuramoyl-(N-acetylglucosamine)-L-alanyl-D-isoglutaminyl-L-lysyl-(glycyl)3-D-alanyl-D-alanine glycyltransferase, EC 2.3.2.-
   2 Glycyl-tRNA(Gly) + Und-PP-MurNAc-(GlcNAc)-L-Ala-D-isoglutaminyl-L-Lys-(Gly)3-D-Ala-D-Ala <=> Undecaprenyl-diphospho-N-acetylmuramoyl-(N-acetylglucosamine)-L- alanyl-D-isoglutaminyl-L-lysyl-(glycyl)5-D-alanyl-D-alanine + 2 tRNA(Gly)  (cytosol)

13. L-alanyl-tRNA:undecaprenyl-diphospho-N-acetylmuramoyl-(N-acetylglucosamine)-L-alanyl-gamma-D-glutamyl-L-lysyl-D-alanyl-D-alanine N6-alanyltransferase, EC 2.3.2.10
   Undecaprenyl-diphospho-N-acetylmuramoyl-(N-acetylglucosamine)-L-alanyl-gamma-D-glutamyl-L-lysyl-D-alanyl-D-alanine + L-Alanyl-tRNA <=> tRNA(Ala) + Undecaprenyl-diphospho-N-acetylmuramoyl-(N-acetylglucosamine)-L-alanyl-gamma-D-glutamyl-L-lysyl-(L-alanyl)-D-alanyl-D-alanine  (cytosol)

14. L-alanyl-tRNA:undecaprenyl-diphospho-N-acetylmuramoyl-(N-acetylglucosamine)-L-alanyl-gamma-D-glutamyl-L-lysyl-(L-alanyl)-D-alanyl-D-alanine alanyltransferase, EC 2.3.2.-
   L-Alanyl-tRNA + Undecaprenyl-diphospho-N-acetylmuramoyl-(N-acetylglucosamine)-L-alanyl-gamma-D-glutamyl-L-lysyl-(L-alanyl)-D-alanyl-D-alanine <=> tRNA(Ala) + Undecaprenyl-diphospho-N-acetylmuramoyl-(N-acetylglucosamine)-L-alanyl-gamma-D-glutamyl-L-lysyl-(L-alanyl-L-alanyl)-D-alanyl-D-alanine  (cytosol)

15. Undecaprenyl-diphosphate phosphohydrolase, EC 3.6.1.27
   H2O + Bactoprenyl diphosphate => Phosphate + H+ + Undecaprenylphosphate  (cytosol)